One carbon pool by folate in Prochlorococcus marinus subsp. pastoris str. CCMP1986
Subsystem of Prochlorococcus_marinus_subsp._pastoris_str._CCMP1986_SEED_model (yw595/SEED), a genome-scale metabolic model of Prochlorococcus marinus subsp. pastoris str. CCMP1986. It holds 6 reactions and 4 genes.
The model file names no subsystems; reactions are grouped by the subsystem or pathway that their identifiers have in BiGG, VMH, KEGG or MetaCyc, so a group may be only a fragment of its pathway.

1. 5-methyltetrahydrofolate:NAD+ oxidoreductase, EC 1.5.1.20
   NAD + 5-Methyltetrahydrofolate <-> NADH + H+ + 5-10-Methylenetetrahydrofolate  (cytosol)
   Genes: peg.153

2. 5,10-methylenetetrahydrofolate:NADP+ oxidoreductase, EC 1.5.1.5
   NADP + 5-10-Methylenetetrahydrofolate <-> NADPH + 5-10-Methenyltetrahydrofolate  (cytosol)
   Genes: peg.1065

3. 5,10-Methenyltetrahydrofolate 5-hydrolase(decyclizing), EC 6.3.4.3
   H2O + 5-10-Methenyltetrahydrofolate <-> H+ + 10-Formyltetrahydrofolate  (cytosol)
   Genes: peg.1065

4. 5-methyltetrahydrofolate:NADP+ oxidoreductase, EC 1.5.1.20
   NADP + 5-Methyltetrahydrofolate <-> NADPH + H+ + 5-10-Methylenetetrahydrofolate  (cytosol)
   Genes: peg.153

5. 5-Formyltetrahydrofolate cyclo-ligase (ADP-forming), EC 6.3.3.2
   ATP + 5-Formyltetrahydrofolate -> ADP + Phosphate + 5-10-Methenyltetrahydrofolate  (cytosol)
   Genes: peg.1049

6. 5,6,7,8-Tetrahydrofolate:NADP+ oxidoreductase, EC 1.5.1.3
   NADP + Tetrahydrofolate <-> NADPH + H+ + Dihydrofolate  (cytosol)
   Genes: AUTOCOMPLETION

Genes: peg.153, peg.1065, peg.1049, AUTOCOMPLETION